Pathway: Propanoate metabolism - Enterococcus faecalis 62
KEGG pathway efl00640
Organism: Enterococcus faecalis 62 (Prokaryotes > Bacteria > Bacilli > Enterococcus)
Genes are placed on KEGG's reference pathway by orthology. The organism may not use every step.
Class: Metabolism > Carbohydrate metabolism

Reactions
  Propanoyl phosphate <=> Propanoyl-CoA. Propanoyl-CoA + Orthophosphate <=> Propanoyl phosphate + CoA (R00921, EC 2.3.1.8). Catalysed by phosphate acetyltransferase: eutD (EF62_1322).
  2-Oxobutanoate <=> Propanoyl-CoA. 2-Oxobutanoate + CoA <=> Propanoyl-CoA + Formate (R06987, EC 2.3.1.54). Catalysed by formate C-acetyltransferase: pflB (EF62_1995).
  Thiamin diphosphate + 2-Oxobutanoate => 2-(alpha-Hydroxypropyl)thiamine diphosphate. 2-Oxobutanoate + Thiamin diphosphate <=> 2-(alpha-Hydroxypropyl)thiamine diphosphate + CO2 (R10996, EC 1.2.4.4). Catalysed by 2-oxoisovalerate dehydrogenase E1 component subunit alpha: bkdA (EF62_2038); 2-oxoisovalerate dehydrogenase E1 component subunit beta: bkdB (EF62_2037).
  2-(alpha-Hydroxypropyl)thiamine diphosphate + Enzyme N6-(lipoyl)lysine <=> Enzyme N6-(S-propyldihydrolipoyl)lysine + Thiamin diphosphate (R10997, EC 1.2.4.4). Catalysed by 2-oxoisovalerate dehydrogenase E1 component subunit alpha: bkdA; 2-oxoisovalerate dehydrogenase E1 component subunit beta: bkdB.
  Enzyme N6-(S-propyldihydrolipoyl)lysine => Enzyme N6-(dihydrolipoyl)lysine + Propanoyl-CoA. Propanoyl-CoA + Enzyme N6-(dihydrolipoyl)lysine <=> CoA + Enzyme N6-(S-propyldihydrolipoyl)lysine (R10998, EC 2.3.1.168). Catalysed by 2-oxoisovalerate dehydrogenase E2 component (dihydrolipoyl transacylase): bkdC (EF62_2036).
  Enzyme N6-(dihydrolipoyl)lysine => Enzyme N6-(lipoyl)lysine. Enzyme N6-(dihydrolipoyl)lysine + NAD+ <=> Enzyme N6-(lipoyl)lysine + NADH + H+ (R07618, EC 1.8.1.4). Catalysed by dihydrolipoyl dehydrogenase: lpdA (EF62_1807), lpdA (EF62_2039).
  Propanoate <=> Propanoyl phosphate. ATP + Propanoate <=> ADP + Propanoyl phosphate (R01353, EC 2.7.2.1). Catalysed by acetate kinase: ackA (EF62_2343).
  Propenoyl-CoA => Propanoyl-CoA. Propanoyl-CoA + NADP+ <=> Propenoyl-CoA + NADPH + H+ (R00919, EC 1.3.1.-). Catalysed by acrylyl-CoA reductase (NADPH): EF62_2815.
  Acetyl-CoA => Malonyl-CoA. ATP + Acetyl-CoA + HCO3- <=> ADP + Orthophosphate + Malonyl-CoA (R00742, EC 6.4.1.2). Catalysed by acetyl-CoA carboxylase, biotin carboxylase subunit: accC (EF62_2974); acetyl-CoA carboxylase carboxyl transferase subunit alpha: accA (EF62_2972); acetyl-CoA carboxylase carboxyl transferase subunit beta: accD (EF62_2973); acetyl-CoA carboxylase biotin carboxyl carrier protein: accB (EF62_2976).
  2-Hydroxybutanoic acid <=> 2-Oxobutanoate. 2-Hydroxybutanoic acid + NAD+ <=> 2-Oxobutanoate + NADH + H+ (R01000, EC 1.1.1.27). Catalysed by L-lactate dehydrogenase: EF62_0623, ldh-2 (EF62_1010).
  Glycerone phosphate => Methylglyoxal. Glycerone phosphate <=> Methylglyoxal + Orthophosphate (R01016, EC 4.2.3.3). Catalysed by methylglyoxal synthase: mgsA (EF62_1312).
  Hydroxyacetone => Propane-1,2-diol. Propane-1,2-diol + NAD+ <=> Hydroxyacetone + NADH + H+ (R10717, EC 1.1.1.6). Catalysed by glycerol dehydrogenase: EF62_1809.
  (S)-Lactaldehyde <=> Methylglyoxal. (S)-Lactaldehyde + NADP+ <=> Methylglyoxal + NADPH + H+ (R02260, EC 1.1.1.283). Catalysed by methylglyoxal/glyoxal reductase: EF62_0999, EF62_1588.
  (S)-Lactaldehyde <=> Methylglyoxal. (S)-Lactaldehyde + NAD+ <=> Methylglyoxal + NADH + H+ (R10715, EC 1.1.1.6). Catalysed by glycerol dehydrogenase: EF62_1809.
